Histidine metabolism in Bifidobacterium angulatum DSM 20098 JCM 7096
Subsystem of EMBL GEMs Bifidobacterium angulatum DSM 20098 JCM 7096, a genome-scale metabolic model of Bifidobacterium angulatum DSM 20098 JCM 7096. It holds 10 reactions and 9 genes.
The model file names no subsystems; reactions are grouped by the subsystem or pathway that their identifiers have in BiGG, VMH, KEGG or MetaCyc, so a group may be only a fragment of its pathway.

1. Phosphoribosylpyrophosphate synthetase, EC 2.7.6.1
   ATP + Alpha-D-Ribose 5-phosphate <=> AMP + H+ + 5-Phospho-alpha-D-ribose 1-diphosphate  (cytosol)
   Genes: BBAG_RS05005 [WP_003826689_1]

2. ATP phosphoribosyltransferase, EC 2.4.2.17
   ATP + 5-Phospho-alpha-D-ribose 1-diphosphate => Diphosphate + 1-(5-Phosphoribosyl)-ATP  (cytosol)
   Genes: hisG [WP_003826435_1]

3. Phosphoribosyl-ATP pyrophosphatase, EC 3.6.1.31
   H2O + 1-(5-Phosphoribosyl)-ATP => H+ + Diphosphate + 1-(5-Phosphoribosyl)-AMP  (cytosol)
   Genes: BBAG_RS04245 [WP_003826436_1]

4. Phosphoribosyl-AMP cyclohydrolase, EC 3.5.4.19
   H2O + 1-(5-Phosphoribosyl)-AMP => 1-(5-Phosphoribosyl)-5-[(5-phosphoribosylamino)methylideneamino]imidazole-4-carboxamide  (cytosol)
   Genes: hisI [WP_003826442_1]

5. 1-(5-phosphoribosyl)-5-[(5-phosphoribosylamino)methylideneamino)imidazole-4-carboxamide isomerase, EC 5.3.1.16
   1-(5-Phosphoribosyl)-5-[(5-phosphoribosylamino)methylideneamino]imidazole-4-carboxamide <=> 5-[(5-phospho-1-deoxyribulos-1-ylamino)methylideneamino]-1-(5-phosphoribosyl)imidazole-4-carboxamide  (cytosol)
   Genes: priA [WP_033508585_1]

6. Imidazole-glycerol-3-phosphate synthase, EC 4.1.3.-
   L-Glutamine + 5-[(5-phospho-1-deoxyribulos-1-ylamino)methylideneamino]-1-(5-phosphoribosyl)imidazole-4-carboxamide => 5-Amino-1-(5-Phospho-D-ribosyl)imidazole-4-carboxamide + D-erythro-1-(Imidazol-4-yl)glycerol 3-phosphate + L-Glutamate + H+  (cytosol)
   Genes: hisF [WP_003826443_1]

7. Imidazoleglycerol-phosphate dehydratase, EC 4.2.1.19
   D-erythro-1-(Imidazol-4-yl)glycerol 3-phosphate => H2O + 3-(Imidazol-4-yl)-2-oxopropyl phosphate  (cytosol)
   Genes: hisB [WP_003825782_1]

8. Histidinol-phosphate transaminase, EC 2.6.1.9
   L-Glutamate + 3-(Imidazol-4-yl)-2-oxopropyl phosphate => 2-Oxoglutarate + L-Histidinol phosphate  (cytosol)
   Genes: BBAG_RS02540 [WP_003825781_1]

9. Histidinol-phosphatase, EC 3.1.3.15
   H2O + L-Histidinol phosphate => L-Histidinol + Phosphate  (cytosol)

10. Histidinol dehydrogenase, EC 1.1.1.23
   H2O + L-Histidinol + 2 NAD+ => 3 H+ + L-Histidine + 2 NADH  (cytosol)
   Genes: hisD [WP_033508583_1]